One subsystem of KBase model GCF_000236665.1, a genome-scale metabolic model of Azospira oryzae PS: 4 reactions and 11 genes.
The model file names no subsystems; reactions are grouped by the subsystem or pathway that their identifiers have in BiGG, VMH, KEGG or MetaCyc, so a group may be only a fragment of its pathway.

- 3-Hydroxypropanoyl-CoA <=> H2O + Acrylyl-CoA in the cytosol. 3-Hydroxypropionyl-CoA hydro-lyase (EC 4.2.1.116, 4.2.1.17), encoded by DSUI_RS02520 and DSUI_RS06705 and DSUI_RS02425 and DSUI_RS09930 and DSUI_RS01510 and DSUI_RS13750 and DSUI_RS16615. KEGG R03045.
- L-Aspartate + H+ => CO2 + beta-Alanine in the cytosol. L-aspartate 1-carboxy-lyase (beta-alanine-forming) (EC 4.1.1.11, 4.1.1.15), encoded by DSUI_RS07165. KEGG R00489.
- NADH + 2 H+ + beta-Alanine <=> H2O + NAD + 3-Aminopropanal in the cytosol. 3-aminopropanal:NAD+ oxidoreductase (EC 1.2.1.-, 1.2.1.19, 1.2.1.3), encoded by DSUI_RS07140 and DSUI_RS00525. KEGG R00904.
- ATP + beta-Alanine + Pantoate => PPi + AMP + 2 H+ + PAN in the cytosol. (R)-Pantoate:beta-alanine ligase (AMP-forming) (EC 6.3.2.1), encoded by DSUI_RS07170. KEGG R02473.

Subsystem: beta-Alanine metabolism